C_beijerinckii_791 (DriesClose/Validation-PaRMMoSaHN): curacin A biosynthesis
Organism: an organism or community that the file does not name
3 reactions and 2 genes.

- H+ + Malonyl-CoA → CO2 + Acetyl-CoA in the cytosol. malonyl-CoA carboxy-lyase (acetyl-CoA-forming) (EC 4.1.1.9), encoded by HFBJIN_05830 or HFBJIN_20365. KEGG R00233; MetaNetX MNXR101412.
- Methylmalonyl-CoA → CO2 + Propionyl-CoA in the cytosol. Methylmalonyl-CoA carboxy-lyase (EC 4.1.1.9), encoded by HFBJIN_05830 or HFBJIN_20365. KEGG R05373; MetaNetX MNXR109524.
- H+ + L-methylmalonyl-CoA → CO2 + Propionyl-CoA in the cytosol. methylmalonyl-CoA carboxy-lyase (EC 4.1.1.9), encoded by HFBJIN_05830 or HFBJIN_20365.

Genes: HFBJIN_05830, HFBJIN_20365